blankName (saracardoso/Metabolic_Models): Pentose phosphate pathway
Organism: Homo sapiens
29 reactions and 29 genes.

reaction | equation | compartment | EC | gene rule | PMID
MAR04351 | ribose-5-phosphate <=> ribulose-5-phosphate | endoplasmic reticulum | 5.3.1.6 | RPIA | 14690456, 14988808, 15234337, 2843500
MAR04354 | ribose-1-phosphate => ribose-5-phosphate | cytosol | 5.4.2.2, 5.4.2.7 | PGM1 or PGM2 | 14953458, 3023765, 5769188, 8050998 Closed in the default model.
MAR04052 | ATP + ribose-5-phosphate => AMP + H+ + PRPP | cytosol | 2.7.6.1 | PRPS2 or PRPS1 or PRPS1L1 | 11101685, 7572345
MAR04350 | ADP + H+ + ribose-5-phosphate <=> ATP + ribose | cytosol | 2.7.1.15 | BABAM2 or RBKS | 13295274, 17618002
MAR04841 | H+ + NADH + ribose <=> NAD+ + ribitol | cytosol | 1.2.1.5 | ALDH3B1 or ALDH3A1 or ALDH3B2 or ALDH1A3 | 15234337
MAR04352 | ribose-5-phosphate <=> ribulose-5-phosphate | cytosol | 5.3.1.6 | RPIA | 14690456, 14988808, 15234337, 2843500
MAR08992: Ribulose 5-Phosphate 3-Epimerase | 2 ribulose-5-phosphate <=> 2 D-xylulose-5-phosphate | cytosol | 5.1.3.1 | RPE | 4382012, 13575411
MAR04404 | D-xylulose-5-phosphate + erythrose-4-phosphate <=> fructose-6-phosphate + GAP | cytosol | 2.2.1.1 | TKTL1 or TKTL2 or TKT | 234468, 2495942, 2843500, 3089282, 5141430, 7115375, 7154948, 9924800
MAR04565 | GAP + sedoheptulose-7-phosphate <=> erythrose-4-phosphate + fructose-6-phosphate | cytosol | 2.2.1.2 | TALDO1 | 8549825
MAR04398 | 2-deoxy-D-ribose-5-phosphate <=> acetaldehyde + GAP | cytosol | 4.1.2.4 | DERA | 4989681, 9226884
MAR04501 | D-xylulose-5-phosphate + ribose-5-phosphate <=> GAP + sedoheptulose-7-phosphate | cytosol | 2.2.1.1 | TKTL1 or TKTL2 or TKT | 13385248, 2495942
MAR04477 | D-xylulose-5-phosphate => ribulose-5-phosphate | cytosol | 5.1.3.1 | RPE or RPEL1 | 15234337, 234468, 2843500 Closed in the default model.
MAR04567 | ADP + H+ + sedoheptulose-1,7-bisphosphate => ATP + sedoheptulose-7-phosphate | cytosol | 2.7.1.11 | PFKP or PFKL or PFKM | 4084320, 4272358 Closed in the default model.
MAR04568 | H+ + sedoheptulose-1,7-bisphosphate + UDP => sedoheptulose-7-phosphate + UTP | cytosol | 2.7.1.11 | PFKP or PFKL or PFKM | 11945275 Closed in the default model.
MAR04710 | 2-deoxy-D-ribose-1-phosphate <=> 2-deoxy-D-ribose-5-phosphate | cytosol | 5.4.2.7 | PGM2 or ST20 | 3023765
MAR08074 | ATP + deoxyribose => 2-deoxy-D-ribose-5-phosphate + ADP + H+ | cytosol | 2.7.1.15 | BABAM2 or RBKS | - Closed in the default model.
MAR09992: L-Arabinitol 4-Dehydrogenase | NAD+ + D-Arabitol <=> H+ + L-xylulose + NADH | cytosol | 3.1.1.4 | - | 16435225
MAR11413: Hydrolysis of Glycylphenylalanine | H2O + Glycyl-Phenylalanine => glycine + phenylalanine | cytosol | - | - | - Closed in the default model.
MAR04304 | glucose-6-phosphate + NADP+ => glucono-1,5-lactone-6-phosphate + H+ + NADPH | endoplasmic reticulum | 1.1.1.49 | G6PD | 15774558, 16756494, 2753047, 4169027
MAR04623 | glucono-1,5-lactone-6-phosphate + H2O => 6-phospho-D-gluconate + H+ | endoplasmic reticulum | 3.1.1.31 | H6PD or PGLS | 3858849, 3932573, 6852020, 971315
MAR04473 | 6-phospho-D-gluconate + NADP+ => CO2 + NADPH + ribulose-5-phosphate | endoplasmic reticulum | 1.1.1.44 | PGD | 12398160, 1504088, 15558954, 16756494, 2753047, 3943305, 6212636, 7194116, 7225115, 7623792
MAR08653 | glucono-1,5-lactone-6-phosphate + H+ + NADH <=> glucose-6-phosphate + NAD+ | endoplasmic reticulum | 3.1.1.31 | H6PD or PGLS | -
MAR04306 | glucono-1,5-lactone-6-phosphate + H+ + NADPH => glucose-6-phosphate + NADP+ | cytosol | 1.1.1.49 | G6PD | 15774558, 16756494, 2753047, 4169027 Closed in the default model.
MAR08971: Glucose 6-Phosphate Dehydrogenase | 3 glucose-6-phosphate + 3 NADP+ => 3 glucono-1,5-lactone-6-phosphate + 3 H+ + 3 NADPH | cytosol | - | G6PD | 4382012, 13575411
MAR04625 | glucono-1,5-lactone-6-phosphate + H2O => 6-phospho-D-gluconate + H+ | cytosol | 3.1.1.31 | H6PD or PGLS | 3858849, 3932573, 6852020, 971315
MAR04474 | 6-phospho-D-gluconate + NADP+ => CO2 + NADPH + ribulose-5-phosphate | cytosol | 1.1.1.44 | PGD | 12398160, 1504088, 15558954, 16756494, 2753047, 3943305, 6212636, 7194116, 7225115, 7623792 Closed in the default model.
MAR04476 | 6-phospho-D-gluconate + ADP + H+ <=> ATP + D-gluconic acid | cytosol | 2.3.1.57 | SAT1 or SAT2 | 10978316
MAR08973: Phosphogluconate Dehydrogenase | 3 6-phospho-D-gluconate + 3 NADP+ => 3 CO2 + 3 NADPH + 3 ribulose-5-phosphate | cytosol | 1.1.1.44 | PGD | 4382012, 13575411
MAR08985: 6-Phosphogluconolactonase | 3 glucono-1,5-lactone-6-phosphate + 3 H2O => 3 6-phospho-D-gluconate + 3 H+ | cytosol | 3.1.1.31 | PGLS | 4382012, 13575411

Genes: PRPS2, PRPS1, PRPS1L1, G6PD, BABAM2, RBKS, RPIA, PGM1, PGM2, DERA, TKTL1, TKTL2, TKT, PGD, SAT1, SAT2, RPE, RPEL1, TALDO1, PFKP, PFKL, PFKM, H6PD, PGLS, ST20, ALDH3B1, ALDH3A1, ALDH3B2, ALDH1A3